Glycolysis / gluconeogenesis in Saccharomyces cerevisiae S288C
Subsystem of The Consensus Genome-Scale Metabolic Model of Yeast (hongzhonglu/digital_cell_course), a genome-scale metabolic model of Saccharomyces cerevisiae S288C. It holds 25 reactions and 41 genes.

1. mitochondrial alcohol dehydrogenase (r_0165), EC 1.1.1.1
   acetaldehyde + H+ + NADH -> ethanol + NAD  (mitochondrion)
   Genes: ADH4 [YGL256W] or ADH3 [YMR083W]
   Evidence: PMID 12499363

2. aldehyde dehydrogenase (acetylaldehyde, NAD) (r_0174), EC 1.2.1.5
   acetaldehyde + H2O + NAD -> acetate + 2 H+ + NADH  (mitochondrion)
   Genes: ALD4 [YOR374W]
   Evidence: PMID 15256563

3. D-fructose 1-phosphate D-glyceraldehyde-3-phosphate-lyase (r_0322), EC 4.1.2.13
   D-fructose 1-phosphate <-> D-glyceraldehyde + dihydroxyacetone phosphate  (cytoplasm)
   Genes: FBA1 [YKL060C]

4. fructose-bisphosphate aldolase (r_0450), EC 4.1.2.13
   D-fructose 1,6-bisphosphate <-> dihydroxyacetone phosphate + glyceraldehyde 3-phosphate  (cytoplasm)
   Genes: FBA1 [YKL060C]
   Evidence: PMID 8435847

5. sedoheptulose 1,7-bisphosphate D-glyceraldehyde-3-phosphate-lyase (r_0990), EC 4.1.2.13
   sedoheptulose 1,7-bisphosphate <-> D-erythrose 4-phosphate + dihydroxyacetone phosphate  (cytoplasm)
   Genes: FBA1 [YKL060C]

6. triose-phosphate isomerase (r_1054), EC 5.3.1.1
   dihydroxyacetone phosphate <-> glyceraldehyde 3-phosphate  (cytoplasm)
   Genes: TPI1 [YDR050C]
   Evidence: PMID 6759603

7. glyceraldehyde-3-phosphate dehydrogenase (r_0486), EC 1.2.1.12
   glyceraldehyde 3-phosphate + NAD + phosphate <-> 1,3-bisphospho-D-glycerate + H+ + NADH  (cytoplasm)
   Genes: TDH3 [YGR192C] or TDH1 [YJL052W] or TDH2 [YJR009C]
   Evidence: PMID 3905788

8. diphosphoglyceromutase (r_0356), EC 5.4.2.11
   1,3-bisphospho-D-glycerate <-> 2,3-bisphospho-D-glyceric acid + H+  (cytoplasm)
   Genes: GPM1 [YKL152C]
   Evidence: PMID 6313356

9. phosphoglycerate kinase (r_0892), EC 2.7.2.3
   1,3-bisphospho-D-glycerate + ADP <-> 3-phosphonato-D-glycerate(3-) + ATP  (cytoplasm)
   Genes: PGK1 [YCR012W]
   Evidence: PMID 6347186

10. phosphoglycerate mutase (r_0893), EC 5.4.2.11
   3-phosphonato-D-glycerate(3-) <-> 2-phospho-D-glyceric acid  (cytoplasm)
   Genes: YOR283W or GPM1 [YKL152C]
   Evidence: PMID 3033435

11. enolase (r_0366), EC 4.2.1.11
   2-phospho-D-glyceric acid <-> H2O + phosphoenolpyruvate  (cytoplasm)
   Genes: ERR2 [YPL281C] or ENO1 [YGR254W] or ENO2 [YHR174W] or ERR3 [YMR323W] or ERR1 [YOR393W]
   Evidence: PMID 7520111

12. pyruvate kinase (r_0962), EC 2.7.1.40
   ADP + H+ + phosphoenolpyruvate -> ATP + pyruvate  (cytoplasm)
   Genes: CDC19 [YAL038W] or PYK2 [YOR347C]
   Evidence: PMID 6185493

13. pyruvate decarboxylase (r_0959), EC 4.1.1.-, 4.1.1.1, 4.1.1.43, 4.1.1.74
   H+ + pyruvate -> acetaldehyde + CO2  (cytoplasm)
   Genes: PDC6 [YGR087C] or PDC1 [YLR044C] or PDC5 [YLR134W]

14. aldehyde dehydrogenase (acetaldehyde, NADP) (r_0173), EC 1.2.1.4
   acetaldehyde + H2O + NADP(+) -> acetate + 2 H+ + NADPH  (cytoplasm)
   Genes: ALD6 [YPL061W]
   Evidence: PMID 15256563

15. pyruvate decarboxylase (acetoin-forming) (r_0960), EC 4.1.1.-, 4.1.1.1, 4.1.1.43, 4.1.1.74
   acetaldehyde + H+ + pyruvate -> (R)-acetoin + CO2  (cytoplasm)
   Genes: PDC6 [YGR087C] or PDC1 [YLR044C] or PDC5 [YLR134W]
   Evidence: PMID 12902239

16. alcohol dehydrogenase, (acetaldehyde to ethanol) (r_2115), EC 1.1.1.1
   acetaldehyde + H+ + NADH -> ethanol + NAD  (cytoplasm)
   Genes: ADH5 [YBR145W] or ADH1 [YOL086C]
   Evidence: PMID 12499363

17. acetaldehyde dehydrogenase (r_2116), EC 1.2.1.3
   acetaldehyde + H2O + NAD -> acetate + 2 H+ + NADH  (cytoplasm)
   Genes: HFD1 [YMR110C] or ALD2 [YMR170C] or ALD5 [YER073W] or ALD4 [YOR374W]
   Note: MetaNetX ID curated (PR #220) | KEGG ID curated (PR #220) | model.S(601,851) curated (PR #222)

18. hexokinase (D-fructose:ATP) (r_0533), EC 2.7.1.1
   ATP + D-fructose -> ADP + D-fructose 6-phosphate + H+  (cytoplasm)
   Genes: NGK1 [YLR446W] or HXK1 [YFR053C] or HXK2 [YGL253W]

19. glucose-6-phosphate isomerase (r_0467), EC 5.3.1.9
   D-glucose 6-phosphate <-> D-fructose 6-phosphate  (cytoplasm)
   Genes: PGI1 [YBR196C]
   Evidence: PMID 8435847
   Note: alternative MetaNetX ID MNXR130328 (PR #220)

20. phosphofructokinase (r_0886), EC 2.7.1.11
   ATP + D-fructose 6-phosphate -> ADP + D-fructose 1,6-bisphosphate + H+  (cytoplasm)
   Genes: PFK1 [YGR240C] and PFK2 [YMR205C]
   Evidence: PMID 3007939

21. hexokinase (D-glucose:ATP) (r_0534), EC 2.7.1.1, 2.7.1.2
   ATP + D-glucose -> ADP + D-glucose 6-phosphate + H+  (cytoplasm)
   Genes: NGK1 [YLR446W] or GLK1 [YCL040W] or HXK1 [YFR053C] or HXK2 [YGL253W] or EMI2 [YDR516C]
   Evidence: PMID 6394965

22. hexokinase (D-mannose:ATP) (r_0535), EC 2.7.1.1
   ATP + D-mannose -> ADP + D-mannose 6-phosphate + H+  (cytoplasm)
   Genes: NGK1 [YLR446W] or HXK1 [YFR053C] or HXK2 [YGL253W]

23. pyruvate dehydrogenase (r_0961), EC 1.2.4.1, 1.8.1.4, 2.3.1.12
   CoA + NAD + pyruvate -> acetyl-CoA + CO2 + NADH  (mitochondrion)
   Genes: PDB1 [YBR221C] and PDA1 [YER178W] and LPD1 [YFL018C] and PDX1 [YGR193C] and LAT1 [YNL071W]
   Evidence: PMID 8433986

24. phosphofructokinase (s7p) (r_0887), EC 2.7.1.11
   ATP + sedoheptulose 7-phosphate -> ADP + H+ + sedoheptulose 1,7-bisphosphate  (cytoplasm)
   Genes: PFK1 [YGR240C] and PFK2 [YMR205C]

25. sedoheptulose bisphosphatase (r_2126), EC 3.1.3.37
   H2O + sedoheptulose 1,7-bisphosphate -> phosphate + sedoheptulose 7-phosphate  (cytoplasm)
   Genes: SHB17 [YKR043C]
   Evidence: PMID 21663798, 22672422
   Note: model.S(610,855) curated (PR #222)

Genes: ADH4, ADH3, ALD6, ALD4, FBA1, GPM1, ERR2, ENO1, ENO2, ERR3, ERR1, PGI1, TDH3, TDH1, TDH2, NGK1, HXK1, HXK2, GLK1, EMI2, PFK1, PFK2, PGK1, YOR283W, PDC6, PDC1, PDC5, PDB1, PDA1, LPD1, PDX1, LAT1, CDC19, PYK2, TPI1, ADH5, ADH1, HFD1, ALD2, ALD5, SHB17